m9-EX_glyc_e5.0-deletion_crpContext_Model (extrevaro/e-merlin): Lipopolysaccharide Biosynthesis / Recycling
Organism: Escherichia coli str. K-12 substr. MG1655
41 reactions and 42 genes.
The model file names no subsystems; reactions are grouped by the subsystem or pathway that their identifiers have in BiGG, VMH, KEGG or MetaCyc, so a group may be only a fragment of its pathway.

reaction | equation | compartment | EC | gene rule | PMID
Endotoxin Synthesis (myristoyl transferase) | KDO(2)-lipid IV(A) with palmitoleoyl + Myristoyl-ACP (n-C14:0ACP) -> Acyl carrier protein + Cold adapted KDO(2)-lipid (A) | cytosol | - | lpxM [b1855] | -
UDP-N-acetylglucosamine acyltransferase | (R)-3-Hydroxytetradecanoyl-[acyl-carrier protein] + UDP-N-acetyl-D-glucosamine <-> Acyl carrier protein + UDP-3-O-(3-hydroxytetradecanoyl)-N-acetylglucosamine | cytosol | 2.3.1.129 | lpxA [b0181] and acpP [b1094] | -
UDP-3-O-acetylglucosamine deacetylase | H2O + UDP-3-O-(3-hydroxytetradecanoyl)-N-acetylglucosamine -> Acetate + UDP-3-O-(3-hydroxytetradecanoyl)-D-glucosamine | cytosol | 3.5.1.108 | lpxC [b0096] | -
UDP-3-O-(3-hydroxymyristoyl)glucosamine acyltransferase | (R)-3-Hydroxytetradecanoyl-[acyl-carrier protein] + UDP-3-O-(3-hydroxytetradecanoyl)-D-glucosamine -> Acyl carrier protein + H+ + UDP-2,3-bis(3-hydroxytetradecanoyl)glucosamine | cytosol | 2.3.1.191 | lpxD [b0179] | -
Lipid A disaccaride synthase | 2,3-Bis(3-hydroxytetradecanoyl)-beta-D-glucosaminyl 1-phosphate + UDP-2,3-bis(3-hydroxytetradecanoyl)glucosamine -> H+ + Lipid A Disaccharide + UDP C9H11N2O12P2 | cytosol | 2.4.1.182 | lpxB [b0182] | -
Tetraacyldisaccharide 4'kinase | ATP C10H12N5O13P3 + Lipid A Disaccharide -> ADP C10H12N5O10P2 + H+ + 2,3,2'3'-Tetrakis(beta-hydroxymyristoyl)-D-glucosaminyl-1,6-beta-D-glucosamine 1,4'-bisphosphate | cytosol | 2.7.1.130 | lpxK [b0915] | -
3-deoxy-D-manno-octulosonic acid transferase | CMP-3-deoxy-D-manno-octulosonate + 2,3,2'3'-Tetrakis(beta-hydroxymyristoyl)-D-glucosaminyl-1,6-beta-D-glucosamine 1,4'-bisphosphate -> CMP C9H12N3O8P + H+ + KDO-lipid IV(A) | cytosol | 2.4.99.12 | waaA [b3633] | -
3-deoxy-D-manno-octulosonic acid transferase | CMP-3-deoxy-D-manno-octulosonate + KDO-lipid IV(A) -> CMP C9H12N3O8P + H+ + KDO(2)-lipid IV(A) | cytosol | 2.4.99.13 | waaA [b3633] | -
Endotoxin Synthesis (lauroyl transferase) | Dodecanoyl-ACP (n-C12:0ACP) + KDO(2)-lipid IV(A) -> Acyl carrier protein + KDO(2)-lipid IV(A) with laurate | cytosol | 2.3.1.241 | lpxL [b1054] | -
Endotoxin Synthesis (myristoyl transferase) | KDO(2)-lipid IV(A) with laurate + Myristoyl-ACP (n-C14:0ACP) -> Acyl carrier protein + KDO(2)-lipid (A) | cytosol | 2.3.1.243 | lpxM [b1855] | -
Heptosyltransferase I (LPS core synthesis) | ADP-L-glycero-D-manno-heptose + KDO(2)-lipid (A) -> ADP C10H12N5O10P2 + H+ + Heptosyl-kdo2-lipidA | cytosol | 2.4 | waaC [b3621] | -
Heptosyltransferase II (LPS core synthesis) | ADP-L-glycero-D-manno-heptose + Heptosyl-kdo2-lipidA -> ADP C10H12N5O10P2 + H+ + Heptosyl-heptosyl-kdo2-lipidA | cytosol | 2 | waaF [b3620] | -
LPS heptose kinase I (LPS core synthesis) | ATP C10H12N5O13P3 + Heptosyl-heptosyl-kdo2-lipidA -> ADP C10H12N5O10P2 + H+ + Phospho-heptosyl-heptosyl-kdo2-lipidA | cytosol | - | waaP [b3630] | -
Heptosyltransferase III (LPS core synthesis) | ADP-L-glycero-D-manno-heptose + Phospho-heptosyl-heptosyl-kdo2-lipidA -> ADP C10H12N5O10P2 + H+ + Heptosyl-phospho-heptosyl-heptosyl-kdo2-lipidA | cytosol | - | waaQ [b3632] | -
LPS heptose kinase II (LPS core synthesis) | ATP C10H12N5O13P3 + Heptosyl-phospho-heptosyl-heptosyl-kdo2-lipidA -> ADP C10H12N5O10P2 + H+ + Phospho-heptosyl-phospho-heptosyl-heptosyl-kdo2-lipidA | cytosol | - | waaY [b3625] | -
3-deoxy-D-manno-octulosonic acid transferase III (LPS core biosynthesis) | CMP-3-deoxy-D-manno-octulosonate + Phospho-heptosyl-phospho-heptosyl-heptosyl-kdo2-lipidA -> CMP C9H12N3O8P + H+ + Kdo-phospho-heptosyl-phospho-heptosyl-heptosyl-kdo2-lipidA | cytosol | - | waaZ [b3624] | -
Rhamnosyltransferase I (LPS core biosynthesis) | DTDP-L-rhamnose + Kdo-phospho-heptosyl-phospho-heptosyl-heptosyl-kdo2-lipidA -> DTDP C10H13N2O11P2 + H+ + Inner core oligosaccharide lipid A (E coli) | cytosol | - | waaS [b3629] | -
Glucosyltransferase I (LPS core synthesis) | Inner core oligosaccharide lipid A (E coli) + UDPglucose -> Glucosyl-inner core oligosaccharide lipid A + H+ + UDP C9H11N2O12P2 | cytosol | - | waaG [b3631] | -
Galactosyltransferase I (LPS core synthesis) | Glucosyl-inner core oligosaccharide lipid A + UDPglucose -> Galactosyl-glucosyl-inner core oligosaccharide lipid A + H+ + UDP C9H11N2O12P2 | cytosol | - | waaB [b3628] | -
Glucosyltransferase II (LPS core synthesis) | Galactosyl-glucosyl-inner core oligosaccharide lipid A + UDPglucose -> Glucosyl-galactosyl-glucosyl-inner core oligosaccharide lipid A + H+ + UDP C9H11N2O12P2 | cytosol | - | waaO [b3627] | -
Glucosyltransferase III (LPS core synthesis) | Glucosyl-galactosyl-glucosyl-inner core oligosaccharide lipid A + UDPglucose -> Glucosyl-glucosyl-galactosyl-glucosyl-inner core oligosaccharide lipid A + H+ + UDP C9H11N2O12P2 | cytosol | - | waaJ [b3626] | -
Heptosyltransferase IV (LPS core synthesis) | ADP-L-glycero-D-manno-heptose + Glucosyl-glucosyl-galactosyl-glucosyl-inner core oligosaccharide lipid A -> ADP C10H12N5O10P2 + Core oligosaccharide lipid A + H+ | cytosol | 2.4.1.56 | waaU [b3623] | -
Core oligosaccharide lipid A transport via ABC system (periplasm) | ATP C10H12N5O13P3 [cytosol] + Core oligosaccharide lipid A [cytosol] + H2O [cytosol] -> ADP C10H12N5O10P2 [cytosol] + Core oligosaccharide lipid A [periplasm] + H+ [cytosol] + Phosphate [cytosol] | several | - | msbA [b0914] | -
Core oligosaccharide lipid A transport via ABC system (periplasm to extracellular) | ATP C10H12N5O13P3 [cytosol] + Core oligosaccharide lipid A [periplasm] + H2O [cytosol] -> ADP C10H12N5O10P2 [cytosol] + Core oligosaccharide lipid A [extracellular space] + H+ [cytosol] + Phosphate [cytosol] | several | - | lptC [b3199] and lptA [b3200] and lptB [b3201] and lptF [b4261] and lptG [b4262] | -
Core oligosaccharide lipid A:hexadecanoate transferase (n-C16:0) (extracellular membrane) | Core oligosaccharide lipid A + H+ + Hexadecanoate (n-C16:0) -> H2O + Hepta-acylated core oligosaccharide lipid A (E. coli) | extracellular space | - | pagP [b0622] | -
UDP-sugar hydrolase | H2O + UDP-2,3-bis(3-hydroxytetradecanoyl)glucosamine -> 2 H+ + 2,3-Bis(3-hydroxytetradecanoyl)-beta-D-glucosaminyl 1-phosphate + UMP C9H11N2O9P | cytosol | 3.6.1.54 | lpxH [b0524] | -
Enterobacterial common antigen transferase (flippase, cytoplasm to periplasm) | Undecaprenyl-diphospho N-acetylglucosamine-N-acetylmannosaminuronate-N-acetamido-4,6-dideoxy-D-galactose [cytosol] -> Undecaprenyl-diphospho N-acetylglucosamine-N-acetylmannosaminuronate-N-acetamido-4,6-dideoxy-D-galactose [periplasm] | several | - | wzxE [b3792] | -
3-deoxy -D-manno-octulosonic -acid 8-phosphate synthase | D-Arabinose 5-phosphate + H2O + Phosphoenolpyruvate -> 3-Deoxy-D-manno-octulosonate 8-phosphate + Phosphate | cytosol | 2.5.1.55 | kdsA [b1215] | -
3-deoxy-manno-octulosonate-8-phosphatase | H2O + 3-Deoxy-D-manno-octulosonate 8-phosphate -> 3-Deoxy-D-manno-2-octulosonate + Phosphate | cytosol | 3.1.3.45 | kdsC [b3198] | -
3-deoxy-manno-octulosonate cytidylyltransferase | CTP C9H12N3O14P3 + 3-Deoxy-D-manno-2-octulosonate -> CMP-3-deoxy-D-manno-octulosonate + Diphosphate | cytosol | 2.7.7.38 | kdsB [b0918] | -
Lipid A:hexadecanoate transferase (n-C16:0) (extracellular membrane) | H+ + Hexadecanoate (n-C16:0) + KDO(2)-lipid (A) -> H2O + Hepta-acylated KDO(2)-lipid (A) | extracellular space | - | pagP [b0622] | -
Sedoheptulose 7-phosphate isomerase | Sedoheptulose 7-phosphate -> D-Glycero-D-manno-heptose 7-phosphate | cytosol | 5.3.1.28 | gmhA [b0222] | -
D-glycero-D-manno-heptose 7-phosphate kinase | ATP C10H12N5O13P3 + D-Glycero-D-manno-heptose 7-phosphate -> ADP C10H12N5O10P2 + D-Glycero-D-manno-heptose 1,7-bisphosphate + H+ | cytosol | - | hldE [b3052] | -
D-glycero-D-manno-heptose 1,7-bisphosphate phosphatase | D-Glycero-D-manno-heptose 1,7-bisphosphate + H2O -> D-Glycero-D-manno-heptose 1-phosphate + Phosphate | cytosol | - | gmhB [b0200] | -
D-glycero-D-manno-hepose 1-phosphate adenyltransferase | ATP C10H12N5O13P3 + D-Glycero-D-manno-heptose 1-phosphate + H+ -> ADP-D-glycero-D-manno-heptose + Diphosphate | cytosol | 2.7.7.70 | hldE [b3052] | -
ADP-D-glycero-D-manno-heptose epimerase | ADP-D-glycero-D-manno-heptose -> ADP-L-glycero-D-manno-heptose | cytosol | 5.1.3.20 | rfaD [b3619] | -
UDP-glucuronate C-4'' decarboxylase | NAD+ + UDP-D-glucuronate -> CO2 + NADH + UDP-4-keto-pyranose | cytosol | 1.1.1.305 | arnA [b2255] | -
UDP-L-Ara4N formyltransferase | 10-Formyltetrahydrofolate + Uridine 5''-diphospho-{beta}-4-deoxy-4-amino-L-arabinose -> H+ + 5,6,7,8-Tetrahydrofolate + Uridine 5''-diphospho-{beta}-4-deoxy-4-formamido-L-arabinose | cytosol | 2.1.2.13 | arnA [b2255] | -
Undecaprenyl phosphate-L-Ara4FN transferase | Undecaprenyl phosphate + Uridine 5''-diphospho-{beta}-4-deoxy-4-formamido-L-arabinose -> Undecaprenyl phosphate-4-amino-4-formyl-L-arabinose + UDP C9H11N2O12P2 | cytosol | - | arnC [b2254] | -
Undecaprenyl phosphate-L-Ara4FN formylase | H2O + Undecaprenyl phosphate-4-amino-4-formyl-L-arabinose -> Formate + Undecaprenyl phosphate-4-amino-4-deoxy-L-arabinose | cytosol | - | arnD [b2256] | -
Transport (cytoplasm to periplasm) | Undecaprenyl phosphate-4-amino-4-deoxy-L-arabinose [cytosol] -> Undecaprenyl phosphate-4-amino-4-deoxy-L-arabinose [periplasm] | several | - | arnF [b2258] and arnE [b4544] | -

Genes: rfaD, msbA, lptC, lptA, lptB, lptF, lptG, lpxL, lpxM, wzxE, waaG, waaO, waaB, waaJ, hldE, waaP, gmhB, waaY, waaC, waaF, waaQ, waaU, kdsB, kdsC, kdsA, lpxB, pagP, waaA, waaZ, gmhA, lpxK, lpxD, lpxA, acpP, lpxH, waaS, arnA, lpxC, arnF, arnE, arnD, arnC